Pathway: Starch and sucrose metabolism - Francisella orientalis LADL 07-285A
KEGG pathway fnl00500
Organism: Francisella orientalis LADL 07-285A (Prokaryotes > Bacteria > other Gammaproteobacteria > Francisella)
Projected from a reference pathway through KEGG orthologs, so not all of it need apply to this organism.
Class: Metabolism > Carbohydrate metabolism

Glycogen biosynthesis, glucose-1P => glycogen/starch (module M00854, complete in this genome):
(1) D-Glucose 1-phosphate => UDP-glucose. UTP + D-Glucose 1-phosphate <=> Diphosphate + UDP-glucose (R00289, EC 2.7.7.9). Catalysed by UTP--glucose-1-phosphate uridylyltransferase: M973_04745.
(2) UDP-glucose => Amylose. Reaction R00292. No gene is listed for this step.
(3) From the substrate of step 1: D-Glucose 1-phosphate => ADP-glucose. ATP + D-Glucose 1-phosphate <=> Diphosphate + ADP-glucose (R00948, EC 2.7.7.27). Catalysed by glucose-1-phosphate adenylyltransferase: glgC (M973_03040).
(4) ADP-glucose => Amylose. ADP-glucose + Amylose <=> ADP + Amylose (R02421, EC 2.4.1.21). Catalysed by starch synthase: glgA (M973_03045).
(5) Amylose <=> Starch (R02110, EC 2.4.1.18). Catalysed by 1,4-alpha-glucan branching enzyme: M973_03030.

Glycogen degradation, glycogen => glucose-6P (module M00855, complete in this genome):
(1) Starch => D-Glucose 1-phosphate. Starch + Orthophosphate <=> Amylose + D-Glucose 1-phosphate (R02111, EC 2.4.1.1). Catalysed by glycogen phosphorylase: M973_03050; 4-alpha-glucanotransferase: M973_03055; pullulanase: M973_03025.
(2) D-Glucose 1-phosphate <=> D-Glucose 6-phosphate (R08639, EC 5.4.2.2). Catalysed by phosphoglucomutase: M973_03035.

Further reactions:
- D-Glucose => D-Glucose 6-phosphate. ATP + D-Glucose <=> ADP + D-Glucose 6-phosphate (R00299, EC 2.7.1.2). Catalysed by glucokinase: M973_02730; glucokinase: M973_05220.
- D-Glucose 6-phosphate <=> D-Fructose 6-phosphate (R00771, EC 5.3.1.9). Catalysed by glucose-6-phosphate isomerase: pgi (M973_03930).
- Maltose => D-Glucose + Amylose. Amylose + n D-Glucose <=> n Maltose (R05196, EC 2.4.1.25). Catalysed by 4-alpha-glucanotransferase: M973_03055.
- D-Fructose => D-Fructose 6-phosphate. ATP + D-Fructose <=> ADP + D-Fructose 6-phosphate (R00760, EC 2.7.1.4). Catalysed by fructokinase: M973_03825.

Modules complete in this genome:
- Glycogen degradation, glycogen => glucose-6P (M00855)
- Glycogen biosynthesis, glucose-1P => glycogen/starch (M00854)
